Reactions with no subsystem in an organism or community that the file does not name (part 5 of 11)
Subsystem of yeast-GEM (sys-bio/antimony), a genome-scale metabolic model of an organism or community that the file does not name. It holds 1405 reactions and 222 genes.

539. acyl dhap reductase (16:0), lipid particle (r_2328), EC 1.1.1.101
   H+ + acylglycerone phosphate (16:0) + NADPH → 1-acyl-sn-glycerol 3-phosphate (16:0) + NADP(+)  (lipid particle)
   Genes: AYR1
   Evidence: PMID 22345606

540. 1-acyl-sn-glycerol-3-phosphate acyltransferase (1-16:0, 2-18:1), lipid particle (r_2340), EC 2.3.1.51, 3.1.1.3
   oleoyl-CoA + 1-acyl-sn-glycerol 3-phosphate (16:0) → CoA + phosphatidate (1-16:0, 2-18:1)  (lipid particle)
   Genes: SLC1 or TGL4 or TGL5
   Evidence: PMID 22345606

541. CDP-diacylglycerol synthase (1-16:0, 2-16:1), mitochondrial membrane (r_2440), EC 2.7.7.41
   phosphatidate (1-16:0, 2-16:1) + CTP + H+ ⇌ diphosphate + CDP-diacylglycerol (1-16:0, 2-16:1)  (mitochondrial membrane)
   Genes: CDS1
   Evidence: PMID 22345606

542. phosphatidylglycerolphosphate synthase (1-16:0, 2-16:1), mitochondrial membrane (r_2536), EC 2.7.8.5
   CDP-diacylglycerol (1-16:0, 2-16:1) + glycerol 3-phosphate → CMP + 3-(3-sn-phosphatidyl)-sn-glycerol 1-phosphate (1-16:0, 2-16:1)  (mitochondrial membrane)
   Genes: PGS1
   Evidence: PMID 22345606
   Note: model.S(1588,1228) curated (PR #222)

543. PGP phosphatase (1-16:0, 2-16:1), mitochondrial membrane (r_2542), EC 3.1.3.27
   3-(3-sn-phosphatidyl)-sn-glycerol 1-phosphate (1-16:0, 2-16:1) + H2O → 2 H+ + phosphatidylglycerol (1-16:0, 2-16:1) + phosphate  (mitochondrial membrane)
   Genes: GEP4
   Evidence: PMID 22345606
   Note: model.S(1588,1234) curated (PR #222)

544. CL synthase (1-16:0, 2-16:1, 3-16:0, 4-16:1), mitochondrial membrane (r_2548), EC 2.7.8.41
   CDP-diacylglycerol (1-16:0, 2-16:1) + phosphatidylglycerol (1-16:0, 2-16:1) → 2 H+ + CMP + cardiolipin (1-16:0, 2-16:1, 3-16:0, 4-16:1)  (mitochondrial membrane)
   Genes: CRD1
   Evidence: PMID 22345606
   Note: model.S(1588,1240) curated (PR #222)

545. CL (1-16:0, 2-16:1, 3-16:0, 4-16:1) phospholipase (1-position), mitochondrial membrane (r_2584), EC 3.5.1.-
   H2O + cardiolipin (1-16:0, 2-16:1, 3-16:0, 4-16:1) → H+ + monolysocardiolipin (2-16:1, 3-16:0, 4-16:1) + palmitate  (mitochondrial membrane)
   Genes: CLD1
   Evidence: PMID 22345606

546. MLCL (2-16:1, 3-16:0, 4-16:1):PC (1-16:0, 2-16:1) acyltransferase, mitochondrial membrane (r_2620), EC 2.3.1.23
   monolysocardiolipin (2-16:1, 3-16:0, 4-16:1) + phosphatidylcholine (1-16:0, 2-16:1) ⇌ cardiolipin (1-16:1, 2-16:1, 3-16:0, 4-16:1) + 1-acylglycerophosphocholine (16:0)  (mitochondrial membrane)
   Genes: TAZ1
   Evidence: PMID 22345606

547. CL (1-16:1, 2-16:1, 3-16:0, 4-16:1) phospholipase (3-position), mitochondrial membrane (r_2605), EC 3.5.1.-
   H2O + cardiolipin (1-16:1, 2-16:1, 3-16:0, 4-16:1) → H+ + palmitate + monolysocardiolipin (1-16:1, 2-16:1, 4-16:1)  (mitochondrial membrane)
   Genes: CLD1
   Evidence: PMID 22345606

548. MLCL (1-16:1, 2-16:1, 4-16:1):PC (1-16:0, 2-16:1) acyltransferase, mitochondrial membrane (r_2732), EC 2.3.1.23
   monolysocardiolipin (1-16:1, 2-16:1, 4-16:1) + phosphatidylcholine (1-16:0, 2-16:1) ⇌ cardiolipin (1-16:1, 2-16:1, 3-16:1, 4-16:1) + 1-acylglycerophosphocholine (16:0)  (mitochondrial membrane)
   Genes: TAZ1
   Evidence: PMID 22345606

549. MLCL (2-16:1, 3-16:1, 4-16:1):PC (1-16:0, 2-16:1) acyltransferase, mitochondrial membrane (r_2628), EC 2.3.1.23
   monolysocardiolipin (2-16:1, 3-16:1, 4-16:1) + phosphatidylcholine (1-16:0, 2-16:1) ⇌ cardiolipin (1-16:1, 2-16:1, 3-16:1, 4-16:1) + 1-acylglycerophosphocholine (16:0)  (mitochondrial membrane)
   Genes: TAZ1
   Evidence: PMID 22345606

550. MLCL (2-16:1, 3-16:1, 4-16:1):PC (1-16:1, 2-16:1) acyltransferase, mitochondrial membrane (r_2629), EC 2.3.1.23
   monolysocardiolipin (2-16:1, 3-16:1, 4-16:1) + phosphatidylcholine (1-16:1, 2-16:1) ⇌ cardiolipin (1-16:1, 2-16:1, 3-16:1, 4-16:1) + 1-acylglycerophosphocholine (16:1)  (mitochondrial membrane)
   Genes: TAZ1
   Evidence: PMID 22345606

551. MLCL (2-16:1, 3-16:1, 4-16:1):PC (1-18:0, 2-16:1) acyltransferase, mitochondrial membrane (r_2630), EC 2.3.1.23
   monolysocardiolipin (2-16:1, 3-16:1, 4-16:1) + phosphatidylcholine (1-18:0, 2-16:1) ⇌ cardiolipin (1-16:1, 2-16:1, 3-16:1, 4-16:1) + 1-acylglycerophosphocholine (18:0)  (mitochondrial membrane)
   Genes: TAZ1
   Evidence: PMID 22345606

552. MLCL (2-16:1, 3-16:1, 4-16:1):PC (1-18:1, 2-16:1) acyltransferase, mitochondrial membrane (r_2631), EC 2.3.1.23
   monolysocardiolipin (2-16:1, 3-16:1, 4-16:1) + phosphatidylcholine (1-18:1, 2-16:1) ⇌ cardiolipin (1-16:1, 2-16:1, 3-16:1, 4-16:1) + 1-acylglycerophosphocholine (18:1)  (mitochondrial membrane)
   Genes: TAZ1
   Evidence: PMID 22345606

553. MLCL (1-16:1, 2-16:1, 4-16:1):PC (1-16:1, 2-16:1) acyltransferase, mitochondrial membrane (r_2733), EC 2.3.1.23
   monolysocardiolipin (1-16:1, 2-16:1, 4-16:1) + phosphatidylcholine (1-16:1, 2-16:1) ⇌ cardiolipin (1-16:1, 2-16:1, 3-16:1, 4-16:1) + 1-acylglycerophosphocholine (16:1)  (mitochondrial membrane)
   Genes: TAZ1
   Evidence: PMID 22345606

554. MLCL (1-16:1, 2-16:1, 4-16:1):PC (1-18:0, 2-16:1) acyltransferase, mitochondrial membrane (r_2734), EC 2.3.1.23
   monolysocardiolipin (1-16:1, 2-16:1, 4-16:1) + phosphatidylcholine (1-18:0, 2-16:1) ⇌ cardiolipin (1-16:1, 2-16:1, 3-16:1, 4-16:1) + 1-acylglycerophosphocholine (18:0)  (mitochondrial membrane)
   Genes: TAZ1
   Evidence: PMID 22345606

555. MLCL (1-16:1, 2-16:1, 4-16:1):PC (1-18:1, 2-16:1) acyltransferase, mitochondrial membrane (r_2735), EC 2.3.1.23
   monolysocardiolipin (1-16:1, 2-16:1, 4-16:1) + phosphatidylcholine (1-18:1, 2-16:1) ⇌ cardiolipin (1-16:1, 2-16:1, 3-16:1, 4-16:1) + 1-acylglycerophosphocholine (18:1)  (mitochondrial membrane)
   Genes: TAZ1
   Evidence: PMID 22345606

556. MLCL (2-16:1, 3-16:0, 4-16:1):PC (1-18:1, 2-16:1) acyltransferase, mitochondrial membrane (r_2623), EC 2.3.1.23
   monolysocardiolipin (2-16:1, 3-16:0, 4-16:1) + phosphatidylcholine (1-18:1, 2-16:1) ⇌ cardiolipin (1-16:1, 2-16:1, 3-16:0, 4-16:1) + 1-acylglycerophosphocholine (18:1)  (mitochondrial membrane)
   Genes: TAZ1
   Evidence: PMID 22345606

557. MLCL (2-16:1, 3-16:0, 4-16:1):PC (1-16:1, 2-16:1) acyltransferase, mitochondrial membrane (r_2621), EC 2.3.1.23
   monolysocardiolipin (2-16:1, 3-16:0, 4-16:1) + phosphatidylcholine (1-16:1, 2-16:1) ⇌ cardiolipin (1-16:1, 2-16:1, 3-16:0, 4-16:1) + 1-acylglycerophosphocholine (16:1)  (mitochondrial membrane)
   Genes: TAZ1
   Evidence: PMID 22345606

558. MLCL (2-16:1, 3-16:0, 4-16:1):PC (1-18:0, 2-16:1) acyltransferase, mitochondrial membrane (r_2622), EC 2.3.1.23
   monolysocardiolipin (2-16:1, 3-16:0, 4-16:1) + phosphatidylcholine (1-18:0, 2-16:1) ⇌ cardiolipin (1-16:1, 2-16:1, 3-16:0, 4-16:1) + 1-acylglycerophosphocholine (18:0)  (mitochondrial membrane)
   Genes: TAZ1
   Evidence: PMID 22345606

559. MLCL (2-16:1, 3-16:0, 4-16:1):PC (1-18:0, 2-18:1) acyltransferase, mitochondrial membrane (r_2626), EC 2.3.1.23
   monolysocardiolipin (2-16:1, 3-16:0, 4-16:1) + phosphatidylcholine (1-18:0, 2-18:1) ⇌ cardiolipin (1-18:1, 2-16:1, 3-16:0, 4-16:1) + 1-acylglycerophosphocholine (18:0)  (mitochondrial membrane)
   Genes: TAZ1
   Evidence: PMID 22345606

560. CL (1-18:1, 2-16:1, 3-16:0, 4-16:1) phospholipase (3-position), mitochondrial membrane (r_2611), EC 3.5.1.-
   H2O + cardiolipin (1-18:1, 2-16:1, 3-16:0, 4-16:1) → H+ + palmitate + monolysocardiolipin (1-18:1, 2-16:1, 4-16:1)  (mitochondrial membrane)
   Genes: CLD1
   Evidence: PMID 22345606

561. MLCL (1-18:1, 2-16:1, 4-16:1):PC (1-16:0, 2-16:1) acyltransferase, mitochondrial membrane (r_2764), EC 2.3.1.23
   monolysocardiolipin (1-18:1, 2-16:1, 4-16:1) + phosphatidylcholine (1-16:0, 2-16:1) ⇌ cardiolipin (1-18:1, 2-16:1, 3-16:1, 4-16:1) + 1-acylglycerophosphocholine (16:0)  (mitochondrial membrane)
   Genes: TAZ1
   Evidence: PMID 22345606

562. MLCL (2-16:1, 3-16:1, 4-16:1):PC (1-16:0, 2-18:1) acyltransferase, mitochondrial membrane (r_2632), EC 2.3.1.23
   monolysocardiolipin (2-16:1, 3-16:1, 4-16:1) + phosphatidylcholine (1-16:0, 2-18:1) ⇌ cardiolipin (1-18:1, 2-16:1, 3-16:1, 4-16:1) + 1-acylglycerophosphocholine (16:0)  (mitochondrial membrane)
   Genes: TAZ1
   Evidence: PMID 22345606

563. MLCL (2-16:1, 3-16:1, 4-16:1):PC (1-16:1, 2-18:1) acyltransferase, mitochondrial membrane (r_2633), EC 2.3.1.23
   monolysocardiolipin (2-16:1, 3-16:1, 4-16:1) + phosphatidylcholine (1-16:1, 2-18:1) ⇌ cardiolipin (1-18:1, 2-16:1, 3-16:1, 4-16:1) + 1-acylglycerophosphocholine (16:1)  (mitochondrial membrane)
   Genes: TAZ1
   Evidence: PMID 22345606

564. MLCL (2-16:1, 3-16:1, 4-16:1):PC (1-18:0, 2-18:1) acyltransferase, mitochondrial membrane (r_2634), EC 2.3.1.23
   monolysocardiolipin (2-16:1, 3-16:1, 4-16:1) + phosphatidylcholine (1-18:0, 2-18:1) ⇌ cardiolipin (1-18:1, 2-16:1, 3-16:1, 4-16:1) + 1-acylglycerophosphocholine (18:0)  (mitochondrial membrane)
   Genes: TAZ1
   Evidence: PMID 22345606

565. MLCL (2-16:1, 3-16:1, 4-16:1):PC (1-18:1, 2-18:1) acyltransferase, mitochondrial membrane (r_2635), EC 2.3.1.23
   monolysocardiolipin (2-16:1, 3-16:1, 4-16:1) + phosphatidylcholine (1-18:1, 2-18:1) ⇌ cardiolipin (1-18:1, 2-16:1, 3-16:1, 4-16:1) + 1-acylglycerophosphocholine (18:1)  (mitochondrial membrane)
   Genes: TAZ1
   Evidence: PMID 22345606

566. MLCL (1-18:1, 2-16:1, 4-16:1):PC (1-16:1, 2-16:1) acyltransferase, mitochondrial membrane (r_2765), EC 2.3.1.23
   monolysocardiolipin (1-18:1, 2-16:1, 4-16:1) + phosphatidylcholine (1-16:1, 2-16:1) ⇌ cardiolipin (1-18:1, 2-16:1, 3-16:1, 4-16:1) + 1-acylglycerophosphocholine (16:1)  (mitochondrial membrane)
   Genes: TAZ1
   Evidence: PMID 22345606

567. MLCL (1-18:1, 2-16:1, 4-16:1):PC (1-18:0, 2-16:1) acyltransferase, mitochondrial membrane (r_2766), EC 2.3.1.23
   monolysocardiolipin (1-18:1, 2-16:1, 4-16:1) + phosphatidylcholine (1-18:0, 2-16:1) ⇌ cardiolipin (1-18:1, 2-16:1, 3-16:1, 4-16:1) + 1-acylglycerophosphocholine (18:0)  (mitochondrial membrane)
   Genes: TAZ1
   Evidence: PMID 22345606

568. MLCL (1-18:1, 2-16:1, 4-16:1):PC (1-18:1, 2-16:1) acyltransferase, mitochondrial membrane (r_2767), EC 2.3.1.23
   monolysocardiolipin (1-18:1, 2-16:1, 4-16:1) + phosphatidylcholine (1-18:1, 2-16:1) ⇌ cardiolipin (1-18:1, 2-16:1, 3-16:1, 4-16:1) + 1-acylglycerophosphocholine (18:1)  (mitochondrial membrane)
   Genes: TAZ1
   Evidence: PMID 22345606

569. MLCL (2-16:1, 3-16:0, 4-16:1):PC (1-18:1, 2-18:1) acyltransferase, mitochondrial membrane (r_2627), EC 2.3.1.23
   monolysocardiolipin (2-16:1, 3-16:0, 4-16:1) + phosphatidylcholine (1-18:1, 2-18:1) ⇌ cardiolipin (1-18:1, 2-16:1, 3-16:0, 4-16:1) + 1-acylglycerophosphocholine (18:1)  (mitochondrial membrane)
   Genes: TAZ1
   Evidence: PMID 22345606

570. MLCL (2-16:1, 3-16:0, 4-16:1):PC (1-16:0, 2-18:1) acyltransferase, mitochondrial membrane (r_2624), EC 2.3.1.23
   monolysocardiolipin (2-16:1, 3-16:0, 4-16:1) + phosphatidylcholine (1-16:0, 2-18:1) ⇌ cardiolipin (1-18:1, 2-16:1, 3-16:0, 4-16:1) + 1-acylglycerophosphocholine (16:0)  (mitochondrial membrane)
   Genes: TAZ1
   Evidence: PMID 22345606

571. MLCL (2-16:1, 3-16:0, 4-16:1):PC (1-16:1, 2-18:1) acyltransferase, mitochondrial membrane (r_2625), EC 2.3.1.23
   monolysocardiolipin (2-16:1, 3-16:0, 4-16:1) + phosphatidylcholine (1-16:1, 2-18:1) ⇌ cardiolipin (1-18:1, 2-16:1, 3-16:0, 4-16:1) + 1-acylglycerophosphocholine (16:1)  (mitochondrial membrane)
   Genes: TAZ1
   Evidence: PMID 22345606

572. MLCL (2-16:1, 3-18:0, 4-16:1):PC (1-16:1, 2-16:1) acyltransferase, mitochondrial membrane (r_2637), EC 2.3.1.23
   monolysocardiolipin (2-16:1, 3-18:0, 4-16:1) + phosphatidylcholine (1-16:1, 2-16:1) ⇌ cardiolipin (1-16:1, 2-16:1, 3-18:0, 4-16:1) + 1-acylglycerophosphocholine (16:1)  (mitochondrial membrane)
   Genes: TAZ1
   Evidence: PMID 22345606

573. CL (1-16:1, 2-16:1, 3-18:0, 4-16:1) phospholipase (3-position), mitochondrial membrane (r_2606), EC 3.5.1.-
   H2O + cardiolipin (1-16:1, 2-16:1, 3-18:0, 4-16:1) → H+ + stearate + monolysocardiolipin (1-16:1, 2-16:1, 4-16:1)  (mitochondrial membrane)
   Genes: CLD1
   Evidence: PMID 22345606

574. MLCL (1-16:1, 2-16:1, 4-16:1):PC (1-16:0, 2-18:1) acyltransferase, mitochondrial membrane (r_2736), EC 2.3.1.23
   monolysocardiolipin (1-16:1, 2-16:1, 4-16:1) + phosphatidylcholine (1-16:0, 2-18:1) ⇌ cardiolipin (1-16:1, 2-16:1, 3-18:1, 4-16:1) + 1-acylglycerophosphocholine (16:0)  (mitochondrial membrane)
   Genes: TAZ1
   Evidence: PMID 22345606

575. MLCL (2-16:1, 3-18:1, 4-16:1):PC (1-16:0, 2-16:1) acyltransferase, mitochondrial membrane (r_2644), EC 2.3.1.23
   monolysocardiolipin (2-16:1, 3-18:1, 4-16:1) + phosphatidylcholine (1-16:0, 2-16:1) ⇌ cardiolipin (1-16:1, 2-16:1, 3-18:1, 4-16:1) + 1-acylglycerophosphocholine (16:0)  (mitochondrial membrane)
   Genes: TAZ1
   Evidence: PMID 22345606

576. MLCL (2-16:1, 3-18:1, 4-16:1):PC (1-16:1, 2-16:1) acyltransferase, mitochondrial membrane (r_2645), EC 2.3.1.23
   monolysocardiolipin (2-16:1, 3-18:1, 4-16:1) + phosphatidylcholine (1-16:1, 2-16:1) ⇌ cardiolipin (1-16:1, 2-16:1, 3-18:1, 4-16:1) + 1-acylglycerophosphocholine (16:1)  (mitochondrial membrane)
   Genes: TAZ1
   Evidence: PMID 22345606

577. MLCL (2-16:1, 3-18:1, 4-16:1):PC (1-18:0, 2-16:1) acyltransferase, mitochondrial membrane (r_2646), EC 2.3.1.23
   monolysocardiolipin (2-16:1, 3-18:1, 4-16:1) + phosphatidylcholine (1-18:0, 2-16:1) ⇌ cardiolipin (1-16:1, 2-16:1, 3-18:1, 4-16:1) + 1-acylglycerophosphocholine (18:0)  (mitochondrial membrane)
   Genes: TAZ1
   Evidence: PMID 22345606

578. MLCL (2-16:1, 3-18:1, 4-16:1):PC (1-18:1, 2-16:1) acyltransferase, mitochondrial membrane (r_2647), EC 2.3.1.23
   monolysocardiolipin (2-16:1, 3-18:1, 4-16:1) + phosphatidylcholine (1-18:1, 2-16:1) ⇌ cardiolipin (1-16:1, 2-16:1, 3-18:1, 4-16:1) + 1-acylglycerophosphocholine (18:1)  (mitochondrial membrane)
   Genes: TAZ1
   Evidence: PMID 22345606

579. MLCL (1-16:1, 2-16:1, 4-16:1):PC (1-16:1, 2-18:1) acyltransferase, mitochondrial membrane (r_2737), EC 2.3.1.23
   monolysocardiolipin (1-16:1, 2-16:1, 4-16:1) + phosphatidylcholine (1-16:1, 2-18:1) ⇌ cardiolipin (1-16:1, 2-16:1, 3-18:1, 4-16:1) + 1-acylglycerophosphocholine (16:1)  (mitochondrial membrane)
   Genes: TAZ1
   Evidence: PMID 22345606

580. MLCL (1-16:1, 2-16:1, 4-16:1):PC (1-18:0, 2-18:1) acyltransferase, mitochondrial membrane (r_2738), EC 2.3.1.23
   monolysocardiolipin (1-16:1, 2-16:1, 4-16:1) + phosphatidylcholine (1-18:0, 2-18:1) ⇌ cardiolipin (1-16:1, 2-16:1, 3-18:1, 4-16:1) + 1-acylglycerophosphocholine (18:0)  (mitochondrial membrane)
   Genes: TAZ1
   Evidence: PMID 22345606

581. MLCL (1-16:1, 2-16:1, 4-16:1):PC (1-18:1, 2-18:1) acyltransferase, mitochondrial membrane (r_2739), EC 2.3.1.23
   monolysocardiolipin (1-16:1, 2-16:1, 4-16:1) + phosphatidylcholine (1-18:1, 2-18:1) ⇌ cardiolipin (1-16:1, 2-16:1, 3-18:1, 4-16:1) + 1-acylglycerophosphocholine (18:1)  (mitochondrial membrane)
   Genes: TAZ1
   Evidence: PMID 22345606

582. MLCL (2-16:1, 3-18:0, 4-16:1):PC (1-18:1, 2-16:1) acyltransferase, mitochondrial membrane (r_2639), EC 2.3.1.23
   monolysocardiolipin (2-16:1, 3-18:0, 4-16:1) + phosphatidylcholine (1-18:1, 2-16:1) ⇌ cardiolipin (1-16:1, 2-16:1, 3-18:0, 4-16:1) + 1-acylglycerophosphocholine (18:1)  (mitochondrial membrane)
   Genes: TAZ1
   Evidence: PMID 22345606

583. MLCL (2-16:1, 3-18:0, 4-16:1):PC (1-16:0, 2-16:1) acyltransferase, mitochondrial membrane (r_2636), EC 2.3.1.23
   monolysocardiolipin (2-16:1, 3-18:0, 4-16:1) + phosphatidylcholine (1-16:0, 2-16:1) ⇌ cardiolipin (1-16:1, 2-16:1, 3-18:0, 4-16:1) + 1-acylglycerophosphocholine (16:0)  (mitochondrial membrane)
   Genes: TAZ1
   Evidence: PMID 22345606

584. MLCL (2-16:1, 3-18:0, 4-16:1):PC (1-18:0, 2-16:1) acyltransferase, mitochondrial membrane (r_2638), EC 2.3.1.23
   monolysocardiolipin (2-16:1, 3-18:0, 4-16:1) + phosphatidylcholine (1-18:0, 2-16:1) ⇌ cardiolipin (1-16:1, 2-16:1, 3-18:0, 4-16:1) + 1-acylglycerophosphocholine (18:0)  (mitochondrial membrane)
   Genes: TAZ1
   Evidence: PMID 22345606

585. MLCL (2-16:1, 3-18:0, 4-16:1):PC (1-18:0, 2-18:1) acyltransferase, mitochondrial membrane (r_2642), EC 2.3.1.23
   monolysocardiolipin (2-16:1, 3-18:0, 4-16:1) + phosphatidylcholine (1-18:0, 2-18:1) ⇌ cardiolipin (1-18:1, 2-16:1, 3-18:0, 4-16:1) + 1-acylglycerophosphocholine (18:0)  (mitochondrial membrane)
   Genes: TAZ1
   Evidence: PMID 22345606

586. CL (1-18:1, 2-16:1, 3-18:0, 4-16:1) phospholipase (3-position), mitochondrial membrane (r_2612), EC 3.5.1.-
   H2O + cardiolipin (1-18:1, 2-16:1, 3-18:0, 4-16:1) → H+ + stearate + monolysocardiolipin (1-18:1, 2-16:1, 4-16:1)  (mitochondrial membrane)
   Genes: CLD1
   Evidence: PMID 22345606

587. MLCL (1-18:1, 2-16:1, 4-16:1):PC (1-16:0, 2-18:1) acyltransferase, mitochondrial membrane (r_2768), EC 2.3.1.23
   monolysocardiolipin (1-18:1, 2-16:1, 4-16:1) + phosphatidylcholine (1-16:0, 2-18:1) ⇌ cardiolipin (1-18:1, 2-16:1, 3-18:1, 4-16:1) + 1-acylglycerophosphocholine (16:0)  (mitochondrial membrane)
   Genes: TAZ1
   Evidence: PMID 22345606

588. MLCL (2-16:1, 3-18:1, 4-16:1):PC (1-16:0, 2-18:1) acyltransferase, mitochondrial membrane (r_2648), EC 2.3.1.23
   monolysocardiolipin (2-16:1, 3-18:1, 4-16:1) + phosphatidylcholine (1-16:0, 2-18:1) ⇌ cardiolipin (1-18:1, 2-16:1, 3-18:1, 4-16:1) + 1-acylglycerophosphocholine (16:0)  (mitochondrial membrane)
   Genes: TAZ1
   Evidence: PMID 22345606

589. MLCL (2-16:1, 3-18:1, 4-16:1):PC (1-16:1, 2-18:1) acyltransferase, mitochondrial membrane (r_2649), EC 2.3.1.23
   monolysocardiolipin (2-16:1, 3-18:1, 4-16:1) + phosphatidylcholine (1-16:1, 2-18:1) ⇌ cardiolipin (1-18:1, 2-16:1, 3-18:1, 4-16:1) + 1-acylglycerophosphocholine (16:1)  (mitochondrial membrane)
   Genes: TAZ1
   Evidence: PMID 22345606

590. MLCL (2-16:1, 3-18:1, 4-16:1):PC (1-18:0, 2-18:1) acyltransferase, mitochondrial membrane (r_2650), EC 2.3.1.23
   monolysocardiolipin (2-16:1, 3-18:1, 4-16:1) + phosphatidylcholine (1-18:0, 2-18:1) ⇌ cardiolipin (1-18:1, 2-16:1, 3-18:1, 4-16:1) + 1-acylglycerophosphocholine (18:0)  (mitochondrial membrane)
   Genes: TAZ1
   Evidence: PMID 22345606

591. MLCL (2-16:1, 3-18:1, 4-16:1):PC (1-18:1, 2-18:1) acyltransferase, mitochondrial membrane (r_2651), EC 2.3.1.23
   monolysocardiolipin (2-16:1, 3-18:1, 4-16:1) + phosphatidylcholine (1-18:1, 2-18:1) ⇌ cardiolipin (1-18:1, 2-16:1, 3-18:1, 4-16:1) + 1-acylglycerophosphocholine (18:1)  (mitochondrial membrane)
   Genes: TAZ1
   Evidence: PMID 22345606

592. MLCL (1-18:1, 2-16:1, 4-16:1):PC (1-16:1, 2-18:1) acyltransferase, mitochondrial membrane (r_2769), EC 2.3.1.23
   monolysocardiolipin (1-18:1, 2-16:1, 4-16:1) + phosphatidylcholine (1-16:1, 2-18:1) ⇌ cardiolipin (1-18:1, 2-16:1, 3-18:1, 4-16:1) + 1-acylglycerophosphocholine (16:1)  (mitochondrial membrane)
   Genes: TAZ1
   Evidence: PMID 22345606

593. MLCL (1-18:1, 2-16:1, 4-16:1):PC (1-18:0, 2-18:1) acyltransferase, mitochondrial membrane (r_2770), EC 2.3.1.23
   monolysocardiolipin (1-18:1, 2-16:1, 4-16:1) + phosphatidylcholine (1-18:0, 2-18:1) ⇌ cardiolipin (1-18:1, 2-16:1, 3-18:1, 4-16:1) + 1-acylglycerophosphocholine (18:0)  (mitochondrial membrane)
   Genes: TAZ1
   Evidence: PMID 22345606

594. MLCL (1-18:1, 2-16:1, 4-16:1):PC (1-18:1, 2-18:1) acyltransferase, mitochondrial membrane (r_2771), EC 2.3.1.23
   monolysocardiolipin (1-18:1, 2-16:1, 4-16:1) + phosphatidylcholine (1-18:1, 2-18:1) ⇌ cardiolipin (1-18:1, 2-16:1, 3-18:1, 4-16:1) + 1-acylglycerophosphocholine (18:1)  (mitochondrial membrane)
   Genes: TAZ1
   Evidence: PMID 22345606

595. MLCL (2-16:1, 3-18:0, 4-16:1):PC (1-18:1, 2-18:1) acyltransferase, mitochondrial membrane (r_2643), EC 2.3.1.23
   monolysocardiolipin (2-16:1, 3-18:0, 4-16:1) + phosphatidylcholine (1-18:1, 2-18:1) ⇌ cardiolipin (1-18:1, 2-16:1, 3-18:0, 4-16:1) + 1-acylglycerophosphocholine (18:1)  (mitochondrial membrane)
   Genes: TAZ1
   Evidence: PMID 22345606

596. MLCL (2-16:1, 3-18:0, 4-16:1):PC (1-16:0, 2-18:1) acyltransferase, mitochondrial membrane (r_2640), EC 2.3.1.23
   monolysocardiolipin (2-16:1, 3-18:0, 4-16:1) + phosphatidylcholine (1-16:0, 2-18:1) ⇌ cardiolipin (1-18:1, 2-16:1, 3-18:0, 4-16:1) + 1-acylglycerophosphocholine (16:0)  (mitochondrial membrane)
   Genes: TAZ1
   Evidence: PMID 22345606

597. MLCL (2-16:1, 3-18:0, 4-16:1):PC (1-16:1, 2-18:1) acyltransferase, mitochondrial membrane (r_2641), EC 2.3.1.23
   monolysocardiolipin (2-16:1, 3-18:0, 4-16:1) + phosphatidylcholine (1-16:1, 2-18:1) ⇌ cardiolipin (1-18:1, 2-16:1, 3-18:0, 4-16:1) + 1-acylglycerophosphocholine (16:1)  (mitochondrial membrane)
   Genes: TAZ1
   Evidence: PMID 22345606

598. MLCL (2-16:1, 3-16:0, 4-18:1):PC (1-16:1, 2-16:1) acyltransferase, mitochondrial membrane (r_2653), EC 2.3.1.23
   monolysocardiolipin (2-16:1, 3-16:0, 4-18:1) + phosphatidylcholine (1-16:1, 2-16:1) ⇌ cardiolipin (1-16:1, 2-16:1, 3-16:0, 4-18:1) + 1-acylglycerophosphocholine (16:1)  (mitochondrial membrane)
   Genes: TAZ1
   Evidence: PMID 22345606

599. CL (1-16:1, 2-16:1, 3-16:0, 4-18:1) phospholipase (3-position), mitochondrial membrane (r_2607), EC 3.5.1.-
   H2O + cardiolipin (1-16:1, 2-16:1, 3-16:0, 4-18:1) → H+ + palmitate + monolysocardiolipin (1-16:1, 2-16:1, 4-18:1)  (mitochondrial membrane)
   Genes: CLD1
   Evidence: PMID 22345606

600. MLCL (1-16:1, 2-16:1, 4-18:1):PC (1-16:0, 2-16:1) acyltransferase, mitochondrial membrane (r_2740), EC 2.3.1.23
   monolysocardiolipin (1-16:1, 2-16:1, 4-18:1) + phosphatidylcholine (1-16:0, 2-16:1) ⇌ cardiolipin (1-16:1, 2-16:1, 3-16:1, 4-18:1) + 1-acylglycerophosphocholine (16:0)  (mitochondrial membrane)
   Genes: TAZ1
   Evidence: PMID 22345606

601. MLCL (2-16:1, 3-16:1, 4-18:1):PC (1-16:0, 2-16:1) acyltransferase, mitochondrial membrane (r_2660), EC 2.3.1.23
   monolysocardiolipin (2-16:1, 3-16:1, 4-18:1) + phosphatidylcholine (1-16:0, 2-16:1) ⇌ cardiolipin (1-16:1, 2-16:1, 3-16:1, 4-18:1) + 1-acylglycerophosphocholine (16:0)  (mitochondrial membrane)
   Genes: TAZ1
   Evidence: PMID 22345606

602. MLCL (2-16:1, 3-16:1, 4-18:1):PC (1-16:1, 2-16:1) acyltransferase, mitochondrial membrane (r_2661), EC 2.3.1.23
   monolysocardiolipin (2-16:1, 3-16:1, 4-18:1) + phosphatidylcholine (1-16:1, 2-16:1) ⇌ cardiolipin (1-16:1, 2-16:1, 3-16:1, 4-18:1) + 1-acylglycerophosphocholine (16:1)  (mitochondrial membrane)
   Genes: TAZ1
   Evidence: PMID 22345606

603. MLCL (2-16:1, 3-16:1, 4-18:1):PC (1-18:0, 2-16:1) acyltransferase, mitochondrial membrane (r_2662), EC 2.3.1.23
   monolysocardiolipin (2-16:1, 3-16:1, 4-18:1) + phosphatidylcholine (1-18:0, 2-16:1) ⇌ cardiolipin (1-16:1, 2-16:1, 3-16:1, 4-18:1) + 1-acylglycerophosphocholine (18:0)  (mitochondrial membrane)
   Genes: TAZ1
   Evidence: PMID 22345606

604. MLCL (2-16:1, 3-16:1, 4-18:1):PC (1-18:1, 2-16:1) acyltransferase, mitochondrial membrane (r_2663), EC 2.3.1.23
   monolysocardiolipin (2-16:1, 3-16:1, 4-18:1) + phosphatidylcholine (1-18:1, 2-16:1) ⇌ cardiolipin (1-16:1, 2-16:1, 3-16:1, 4-18:1) + 1-acylglycerophosphocholine (18:1)  (mitochondrial membrane)
   Genes: TAZ1
   Evidence: PMID 22345606

605. MLCL (1-16:1, 2-16:1, 4-18:1):PC (1-16:1, 2-16:1) acyltransferase, mitochondrial membrane (r_2741), EC 2.3.1.23
   monolysocardiolipin (1-16:1, 2-16:1, 4-18:1) + phosphatidylcholine (1-16:1, 2-16:1) ⇌ cardiolipin (1-16:1, 2-16:1, 3-16:1, 4-18:1) + 1-acylglycerophosphocholine (16:1)  (mitochondrial membrane)
   Genes: TAZ1
   Evidence: PMID 22345606

606. MLCL (1-16:1, 2-16:1, 4-18:1):PC (1-18:0, 2-16:1) acyltransferase, mitochondrial membrane (r_2742), EC 2.3.1.23
   monolysocardiolipin (1-16:1, 2-16:1, 4-18:1) + phosphatidylcholine (1-18:0, 2-16:1) ⇌ cardiolipin (1-16:1, 2-16:1, 3-16:1, 4-18:1) + 1-acylglycerophosphocholine (18:0)  (mitochondrial membrane)
   Genes: TAZ1
   Evidence: PMID 22345606

607. MLCL (1-16:1, 2-16:1, 4-18:1):PC (1-18:1, 2-16:1) acyltransferase, mitochondrial membrane (r_2743), EC 2.3.1.23
   monolysocardiolipin (1-16:1, 2-16:1, 4-18:1) + phosphatidylcholine (1-18:1, 2-16:1) ⇌ cardiolipin (1-16:1, 2-16:1, 3-16:1, 4-18:1) + 1-acylglycerophosphocholine (18:1)  (mitochondrial membrane)
   Genes: TAZ1
   Evidence: PMID 22345606

608. MLCL (2-16:1, 3-16:0, 4-18:1):PC (1-18:1, 2-16:1) acyltransferase, mitochondrial membrane (r_2655), EC 2.3.1.23
   monolysocardiolipin (2-16:1, 3-16:0, 4-18:1) + phosphatidylcholine (1-18:1, 2-16:1) ⇌ cardiolipin (1-16:1, 2-16:1, 3-16:0, 4-18:1) + 1-acylglycerophosphocholine (18:1)  (mitochondrial membrane)
   Genes: TAZ1
   Evidence: PMID 22345606

609. MLCL (2-16:1, 3-16:0, 4-18:1):PC (1-16:0, 2-16:1) acyltransferase, mitochondrial membrane (r_2652), EC 2.3.1.23
   monolysocardiolipin (2-16:1, 3-16:0, 4-18:1) + phosphatidylcholine (1-16:0, 2-16:1) ⇌ cardiolipin (1-16:1, 2-16:1, 3-16:0, 4-18:1) + 1-acylglycerophosphocholine (16:0)  (mitochondrial membrane)
   Genes: TAZ1
   Evidence: PMID 22345606

610. MLCL (2-16:1, 3-16:0, 4-18:1):PC (1-18:0, 2-16:1) acyltransferase, mitochondrial membrane (r_2654), EC 2.3.1.23
   monolysocardiolipin (2-16:1, 3-16:0, 4-18:1) + phosphatidylcholine (1-18:0, 2-16:1) ⇌ cardiolipin (1-16:1, 2-16:1, 3-16:0, 4-18:1) + 1-acylglycerophosphocholine (18:0)  (mitochondrial membrane)
   Genes: TAZ1
   Evidence: PMID 22345606

611. MLCL (2-16:1, 3-16:0, 4-18:1):PC (1-18:0, 2-18:1) acyltransferase, mitochondrial membrane (r_2658), EC 2.3.1.23
   monolysocardiolipin (2-16:1, 3-16:0, 4-18:1) + phosphatidylcholine (1-18:0, 2-18:1) ⇌ cardiolipin (1-18:1, 2-16:1, 3-16:0, 4-18:1) + 1-acylglycerophosphocholine (18:0)  (mitochondrial membrane)
   Genes: TAZ1
   Evidence: PMID 22345606

612. CL (1-18:1, 2-16:1, 3-16:0, 4-18:1) phospholipase (3-position), mitochondrial membrane (r_2613), EC 3.5.1.-
   H2O + cardiolipin (1-18:1, 2-16:1, 3-16:0, 4-18:1) → H+ + palmitate + monolysocardiolipin (1-18:1, 2-16:1, 4-18:1)  (mitochondrial membrane)
   Genes: CLD1
   Evidence: PMID 22345606

613. MLCL (1-18:1, 2-16:1, 4-18:1):PC (1-16:0, 2-16:1) acyltransferase, mitochondrial membrane (r_2772), EC 2.3.1.23
   monolysocardiolipin (1-18:1, 2-16:1, 4-18:1) + phosphatidylcholine (1-16:0, 2-16:1) ⇌ cardiolipin (1-18:1, 2-16:1, 3-16:1, 4-18:1) + 1-acylglycerophosphocholine (16:0)  (mitochondrial membrane)
   Genes: TAZ1
   Evidence: PMID 22345606

614. MLCL (2-16:1, 3-16:1, 4-18:1):PC (1-16:0, 2-18:1) acyltransferase, mitochondrial membrane (r_2664), EC 2.3.1.23
   monolysocardiolipin (2-16:1, 3-16:1, 4-18:1) + phosphatidylcholine (1-16:0, 2-18:1) ⇌ cardiolipin (1-18:1, 2-16:1, 3-16:1, 4-18:1) + 1-acylglycerophosphocholine (16:0)  (mitochondrial membrane)
   Genes: TAZ1
   Evidence: PMID 22345606

615. MLCL (2-16:1, 3-16:1, 4-18:1):PC (1-16:1, 2-18:1) acyltransferase, mitochondrial membrane (r_2665), EC 2.3.1.23
   monolysocardiolipin (2-16:1, 3-16:1, 4-18:1) + phosphatidylcholine (1-16:1, 2-18:1) ⇌ cardiolipin (1-18:1, 2-16:1, 3-16:1, 4-18:1) + 1-acylglycerophosphocholine (16:1)  (mitochondrial membrane)
   Genes: TAZ1
   Evidence: PMID 22345606

616. MLCL (2-16:1, 3-16:1, 4-18:1):PC (1-18:0, 2-18:1) acyltransferase, mitochondrial membrane (r_2666), EC 2.3.1.23
   monolysocardiolipin (2-16:1, 3-16:1, 4-18:1) + phosphatidylcholine (1-18:0, 2-18:1) ⇌ cardiolipin (1-18:1, 2-16:1, 3-16:1, 4-18:1) + 1-acylglycerophosphocholine (18:0)  (mitochondrial membrane)
   Genes: TAZ1
   Evidence: PMID 22345606

617. MLCL (2-16:1, 3-16:1, 4-18:1):PC (1-18:1, 2-18:1) acyltransferase, mitochondrial membrane (r_2667), EC 2.3.1.23
   monolysocardiolipin (2-16:1, 3-16:1, 4-18:1) + phosphatidylcholine (1-18:1, 2-18:1) ⇌ cardiolipin (1-18:1, 2-16:1, 3-16:1, 4-18:1) + 1-acylglycerophosphocholine (18:1)  (mitochondrial membrane)
   Genes: TAZ1
   Evidence: PMID 22345606

618. MLCL (1-18:1, 2-16:1, 4-18:1):PC (1-16:1, 2-16:1) acyltransferase, mitochondrial membrane (r_2773), EC 2.3.1.23
   monolysocardiolipin (1-18:1, 2-16:1, 4-18:1) + phosphatidylcholine (1-16:1, 2-16:1) ⇌ cardiolipin (1-18:1, 2-16:1, 3-16:1, 4-18:1) + 1-acylglycerophosphocholine (16:1)  (mitochondrial membrane)
   Genes: TAZ1
   Evidence: PMID 22345606

619. MLCL (1-18:1, 2-16:1, 4-18:1):PC (1-18:0, 2-16:1) acyltransferase, mitochondrial membrane (r_2774), EC 2.3.1.23
   monolysocardiolipin (1-18:1, 2-16:1, 4-18:1) + phosphatidylcholine (1-18:0, 2-16:1) ⇌ cardiolipin (1-18:1, 2-16:1, 3-16:1, 4-18:1) + 1-acylglycerophosphocholine (18:0)  (mitochondrial membrane)
   Genes: TAZ1
   Evidence: PMID 22345606

620. MLCL (1-18:1, 2-16:1, 4-18:1):PC (1-18:1, 2-16:1) acyltransferase, mitochondrial membrane (r_2775), EC 2.3.1.23
   monolysocardiolipin (1-18:1, 2-16:1, 4-18:1) + phosphatidylcholine (1-18:1, 2-16:1) ⇌ cardiolipin (1-18:1, 2-16:1, 3-16:1, 4-18:1) + 1-acylglycerophosphocholine (18:1)  (mitochondrial membrane)
   Genes: TAZ1
   Evidence: PMID 22345606

621. MLCL (2-16:1, 3-16:0, 4-18:1):PC (1-18:1, 2-18:1) acyltransferase, mitochondrial membrane (r_2659), EC 2.3.1.23
   monolysocardiolipin (2-16:1, 3-16:0, 4-18:1) + phosphatidylcholine (1-18:1, 2-18:1) ⇌ cardiolipin (1-18:1, 2-16:1, 3-16:0, 4-18:1) + 1-acylglycerophosphocholine (18:1)  (mitochondrial membrane)
   Genes: TAZ1
   Evidence: PMID 22345606

622. MLCL (2-16:1, 3-16:0, 4-18:1):PC (1-16:0, 2-18:1) acyltransferase, mitochondrial membrane (r_2656), EC 2.3.1.23
   monolysocardiolipin (2-16:1, 3-16:0, 4-18:1) + phosphatidylcholine (1-16:0, 2-18:1) ⇌ cardiolipin (1-18:1, 2-16:1, 3-16:0, 4-18:1) + 1-acylglycerophosphocholine (16:0)  (mitochondrial membrane)
   Genes: TAZ1
   Evidence: PMID 22345606

623. MLCL (2-16:1, 3-16:0, 4-18:1):PC (1-16:1, 2-18:1) acyltransferase, mitochondrial membrane (r_2657), EC 2.3.1.23
   monolysocardiolipin (2-16:1, 3-16:0, 4-18:1) + phosphatidylcholine (1-16:1, 2-18:1) ⇌ cardiolipin (1-18:1, 2-16:1, 3-16:0, 4-18:1) + 1-acylglycerophosphocholine (16:1)  (mitochondrial membrane)
   Genes: TAZ1
   Evidence: PMID 22345606

624. MLCL (2-18:1, 3-16:0, 4-16:1):PC (1-16:1, 2-16:1) acyltransferase, mitochondrial membrane (r_2669), EC 2.3.1.23
   monolysocardiolipin (2-18:1, 3-16:0, 4-16:1) + phosphatidylcholine (1-16:1, 2-16:1) ⇌ cardiolipin (1-16:1, 2-18:1, 3-16:0, 4-16:1) + 1-acylglycerophosphocholine (16:1)  (mitochondrial membrane)
   Genes: TAZ1
   Evidence: PMID 22345606

625. CL (1-16:1, 2-18:1, 3-16:0, 4-16:1) phospholipase (3-position), mitochondrial membrane (r_2617), EC 3.5.1.-
   H2O + cardiolipin (1-16:1, 2-18:1, 3-16:0, 4-16:1) → H+ + palmitate + monolysocardiolipin (1-16:1, 2-18:1, 4-16:1)  (mitochondrial membrane)
   Genes: CLD1
   Evidence: PMID 22345606

626. MLCL (1-16:1, 2-18:1, 4-16:1):PC (1-16:0, 2-16:1) acyltransferase, mitochondrial membrane (r_2796), EC 2.3.1.23
   monolysocardiolipin (1-16:1, 2-18:1, 4-16:1) + phosphatidylcholine (1-16:0, 2-16:1) ⇌ cardiolipin (1-16:1, 2-18:1, 3-16:1, 4-16:1) + 1-acylglycerophosphocholine (16:0)  (mitochondrial membrane)
   Genes: TAZ1
   Evidence: PMID 22345606

627. MLCL (2-18:1, 3-16:1, 4-16:1):PC (1-16:0, 2-16:1) acyltransferase, mitochondrial membrane (r_2676), EC 2.3.1.23
   monolysocardiolipin (2-18:1, 3-16:1, 4-16:1) + phosphatidylcholine (1-16:0, 2-16:1) ⇌ cardiolipin (1-16:1, 2-18:1, 3-16:1, 4-16:1) + 1-acylglycerophosphocholine (16:0)  (mitochondrial membrane)
   Genes: TAZ1
   Evidence: PMID 22345606

628. MLCL (2-18:1, 3-16:1, 4-16:1):PC (1-16:1, 2-16:1) acyltransferase, mitochondrial membrane (r_2677), EC 2.3.1.23
   monolysocardiolipin (2-18:1, 3-16:1, 4-16:1) + phosphatidylcholine (1-16:1, 2-16:1) ⇌ cardiolipin (1-16:1, 2-18:1, 3-16:1, 4-16:1) + 1-acylglycerophosphocholine (16:1)  (mitochondrial membrane)
   Genes: TAZ1
   Evidence: PMID 22345606

629. MLCL (2-18:1, 3-16:1, 4-16:1):PC (1-18:0, 2-16:1) acyltransferase, mitochondrial membrane (r_2678), EC 2.3.1.23
   monolysocardiolipin (2-18:1, 3-16:1, 4-16:1) + phosphatidylcholine (1-18:0, 2-16:1) ⇌ cardiolipin (1-16:1, 2-18:1, 3-16:1, 4-16:1) + 1-acylglycerophosphocholine (18:0)  (mitochondrial membrane)
   Genes: TAZ1
   Evidence: PMID 22345606

630. MLCL (2-18:1, 3-16:1, 4-16:1):PC (1-18:1, 2-16:1) acyltransferase, mitochondrial membrane (r_2679), EC 2.3.1.23
   monolysocardiolipin (2-18:1, 3-16:1, 4-16:1) + phosphatidylcholine (1-18:1, 2-16:1) ⇌ cardiolipin (1-16:1, 2-18:1, 3-16:1, 4-16:1) + 1-acylglycerophosphocholine (18:1)  (mitochondrial membrane)
   Genes: TAZ1
   Evidence: PMID 22345606

631. MLCL (1-16:1, 2-18:1, 4-16:1):PC (1-16:1, 2-16:1) acyltransferase, mitochondrial membrane (r_2797), EC 2.3.1.23
   monolysocardiolipin (1-16:1, 2-18:1, 4-16:1) + phosphatidylcholine (1-16:1, 2-16:1) ⇌ cardiolipin (1-16:1, 2-18:1, 3-16:1, 4-16:1) + 1-acylglycerophosphocholine (16:1)  (mitochondrial membrane)
   Genes: TAZ1
   Evidence: PMID 22345606

632. MLCL (1-16:1, 2-18:1, 4-16:1):PC (1-18:0, 2-16:1) acyltransferase, mitochondrial membrane (r_2798), EC 2.3.1.23
   monolysocardiolipin (1-16:1, 2-18:1, 4-16:1) + phosphatidylcholine (1-18:0, 2-16:1) ⇌ cardiolipin (1-16:1, 2-18:1, 3-16:1, 4-16:1) + 1-acylglycerophosphocholine (18:0)  (mitochondrial membrane)
   Genes: TAZ1
   Evidence: PMID 22345606

633. MLCL (1-16:1, 2-18:1, 4-16:1):PC (1-18:1, 2-16:1) acyltransferase, mitochondrial membrane (r_2799), EC 2.3.1.23
   monolysocardiolipin (1-16:1, 2-18:1, 4-16:1) + phosphatidylcholine (1-18:1, 2-16:1) ⇌ cardiolipin (1-16:1, 2-18:1, 3-16:1, 4-16:1) + 1-acylglycerophosphocholine (18:1)  (mitochondrial membrane)
   Genes: TAZ1
   Evidence: PMID 22345606

634. MLCL (2-18:1, 3-16:0, 4-16:1):PC (1-18:1, 2-16:1) acyltransferase, mitochondrial membrane (r_2671), EC 2.3.1.23
   monolysocardiolipin (2-18:1, 3-16:0, 4-16:1) + phosphatidylcholine (1-18:1, 2-16:1) ⇌ cardiolipin (1-16:1, 2-18:1, 3-16:0, 4-16:1) + 1-acylglycerophosphocholine (18:1)  (mitochondrial membrane)
   Genes: TAZ1
   Evidence: PMID 22345606

635. MLCL (2-18:1, 3-16:0, 4-16:1):PC (1-16:0, 2-16:1) acyltransferase, mitochondrial membrane (r_2668), EC 2.3.1.23
   monolysocardiolipin (2-18:1, 3-16:0, 4-16:1) + phosphatidylcholine (1-16:0, 2-16:1) ⇌ cardiolipin (1-16:1, 2-18:1, 3-16:0, 4-16:1) + 1-acylglycerophosphocholine (16:0)  (mitochondrial membrane)
   Genes: TAZ1
   Evidence: PMID 22345606

636. MLCL (2-18:1, 3-16:0, 4-16:1):PC (1-18:0, 2-16:1) acyltransferase, mitochondrial membrane (r_2670), EC 2.3.1.23
   monolysocardiolipin (2-18:1, 3-16:0, 4-16:1) + phosphatidylcholine (1-18:0, 2-16:1) ⇌ cardiolipin (1-16:1, 2-18:1, 3-16:0, 4-16:1) + 1-acylglycerophosphocholine (18:0)  (mitochondrial membrane)
   Genes: TAZ1
   Evidence: PMID 22345606

637. MLCL (2-18:1, 3-16:0, 4-16:1):PC (1-18:0, 2-18:1) acyltransferase, mitochondrial membrane (r_2674), EC 2.3.1.23
   monolysocardiolipin (2-18:1, 3-16:0, 4-16:1) + phosphatidylcholine (1-18:0, 2-18:1) ⇌ 1-acylglycerophosphocholine (18:0) + cardiolipin (1-18:1, 2-18:1, 3-16:0, 4-16:1)  (mitochondrial membrane)
   Genes: TAZ1
   Evidence: PMID 22345606

638. MLCL (2-18:1, 3-16:1, 4-16:1):PC (1-18:0, 2-18:1) acyltransferase, mitochondrial membrane (r_2682), EC 2.3.1.23
   monolysocardiolipin (2-18:1, 3-16:1, 4-16:1) + phosphatidylcholine (1-18:0, 2-18:1) ⇌ 1-acylglycerophosphocholine (18:0) + cardiolipin (1-18:1, 2-18:1, 3-16:1, 4-16:1)  (mitochondrial membrane)
   Genes: TAZ1
   Evidence: PMID 22345606

639. MLCL (2-18:1, 3-18:0, 4-16:1):PC (1-18:0, 2-16:1) acyltransferase, mitochondrial membrane (r_2686), EC 2.3.1.23
   monolysocardiolipin (2-18:1, 3-18:0, 4-16:1) + phosphatidylcholine (1-18:0, 2-16:1) ⇌ cardiolipin (1-16:1, 2-18:1, 3-18:0, 4-16:1) + 1-acylglycerophosphocholine (18:0)  (mitochondrial membrane)
   Genes: TAZ1
   Evidence: PMID 22345606

640. CL (1-16:1, 2-18:1, 3-18:0, 4-16:1) phospholipase (3-position), mitochondrial membrane (r_2618), EC 3.5.1.-
   H2O + cardiolipin (1-16:1, 2-18:1, 3-18:0, 4-16:1) → H+ + stearate + monolysocardiolipin (1-16:1, 2-18:1, 4-16:1)  (mitochondrial membrane)
   Genes: CLD1
   Evidence: PMID 22345606

641. MLCL (1-16:1, 2-18:1, 4-16:1):PC (1-16:0, 2-18:1) acyltransferase, mitochondrial membrane (r_2800), EC 2.3.1.23
   monolysocardiolipin (1-16:1, 2-18:1, 4-16:1) + phosphatidylcholine (1-16:0, 2-18:1) ⇌ cardiolipin (1-16:1, 2-18:1, 3-18:1, 4-16:1) + 1-acylglycerophosphocholine (16:0)  (mitochondrial membrane)
   Genes: TAZ1
   Evidence: PMID 22345606

642. MLCL (2-18:1, 3-18:1, 4-16:1):PC (1-16:0, 2-16:1) acyltransferase, mitochondrial membrane (r_2692), EC 2.3.1.23
   monolysocardiolipin (2-18:1, 3-18:1, 4-16:1) + phosphatidylcholine (1-16:0, 2-16:1) ⇌ cardiolipin (1-16:1, 2-18:1, 3-18:1, 4-16:1) + 1-acylglycerophosphocholine (16:0)  (mitochondrial membrane)
   Genes: TAZ1
   Evidence: PMID 22345606

643. MLCL (2-18:1, 3-18:1, 4-16:1):PC (1-16:1, 2-16:1) acyltransferase, mitochondrial membrane (r_2693), EC 2.3.1.23
   monolysocardiolipin (2-18:1, 3-18:1, 4-16:1) + phosphatidylcholine (1-16:1, 2-16:1) ⇌ cardiolipin (1-16:1, 2-18:1, 3-18:1, 4-16:1) + 1-acylglycerophosphocholine (16:1)  (mitochondrial membrane)
   Genes: TAZ1
   Evidence: PMID 22345606

644. MLCL (2-18:1, 3-18:1, 4-16:1):PC (1-18:0, 2-16:1) acyltransferase, mitochondrial membrane (r_2694), EC 2.3.1.23
   monolysocardiolipin (2-18:1, 3-18:1, 4-16:1) + phosphatidylcholine (1-18:0, 2-16:1) ⇌ cardiolipin (1-16:1, 2-18:1, 3-18:1, 4-16:1) + 1-acylglycerophosphocholine (18:0)  (mitochondrial membrane)
   Genes: TAZ1
   Evidence: PMID 22345606

645. MLCL (2-18:1, 3-18:1, 4-16:1):PC (1-18:1, 2-16:1) acyltransferase, mitochondrial membrane (r_2695), EC 2.3.1.23
   monolysocardiolipin (2-18:1, 3-18:1, 4-16:1) + phosphatidylcholine (1-18:1, 2-16:1) ⇌ cardiolipin (1-16:1, 2-18:1, 3-18:1, 4-16:1) + 1-acylglycerophosphocholine (18:1)  (mitochondrial membrane)
   Genes: TAZ1
   Evidence: PMID 22345606

646. MLCL (1-16:1, 2-18:1, 4-16:1):PC (1-16:1, 2-18:1) acyltransferase, mitochondrial membrane (r_2801), EC 2.3.1.23
   monolysocardiolipin (1-16:1, 2-18:1, 4-16:1) + phosphatidylcholine (1-16:1, 2-18:1) ⇌ cardiolipin (1-16:1, 2-18:1, 3-18:1, 4-16:1) + 1-acylglycerophosphocholine (16:1)  (mitochondrial membrane)
   Genes: TAZ1
   Evidence: PMID 22345606

647. MLCL (1-16:1, 2-18:1, 4-16:1):PC (1-18:0, 2-18:1) acyltransferase, mitochondrial membrane (r_2802), EC 2.3.1.23
   monolysocardiolipin (1-16:1, 2-18:1, 4-16:1) + phosphatidylcholine (1-18:0, 2-18:1) ⇌ cardiolipin (1-16:1, 2-18:1, 3-18:1, 4-16:1) + 1-acylglycerophosphocholine (18:0)  (mitochondrial membrane)
   Genes: TAZ1
   Evidence: PMID 22345606